AGORA2 Escherichia coli p0305293 4: Vitamin B2 metabolism
Organism: Escherichia coli p0305293 4
14 reactions and 13 genes.

1. 3,4-Dihydroxy-2-butanone-4-phosphate synthase (DB4PS), EC 4.1.99.12
   D-ribulose 5-phosphate(2-) -> 3,4-dihydroxy-2-butanone 4-phosphate + Formate + proton  (cytosol)
   Genes: 1116092.3.3682_6.peg
   MetaNetX MNXR26412

2. riboflavin synthase (RBFSa), EC 2.5.1.9
   4-(1-D-Ribitylamino)-5-aminouracil + 3,4-dihydroxy-2-butanone 4-phosphate -> 6,7-Dimethyl-8-(1-D-ribityl)lumazine + 2 Water + hydrogenphosphate  (cytosol)
   Genes: 1116092.3.797_8.peg
   MetaNetX MNXR82301

3. riboflavin synthase (RBFSb), EC 2.5.1.9
   2 6,7-Dimethyl-8-(1-D-ribityl)lumazine -> 4-(1-D-Ribitylamino)-5-aminouracil + Riboflavin  (cytosol)
   Genes: 1116092.3.2184_10.peg
   MetaNetX MNXR84099

4. Riboflavin Kinase (RBFK), EC 2.7.1.26
   ATP + Riboflavin -> ADP + FMN + proton  (cytosol)
   Genes: 1116092.3.412_17_19.peg
   KEGG R00549; MetaNetX MNXR103429

5. FMN Adenylyltransferase (FMNAT), EC 2.7.7.2
   ATP + FMN + proton -> Flavin adenine dinucleotide oxidized + Diphosphate  (cytosol)
   Genes: 1116092.3.412_17_19.peg
   Rhea 17240; KEGG R00161; MetaNetX MNXR95501

6. FMN reductase (FMNRx), EC 1.5.1.29
   FMN + proton + Nicotinamide adenine dinucleotide - reduced -> Reduced FMN + Nicotinamide adenine dinucleotide  (cytosol)
   Genes: ECP03052934_RS07165
   MetaNetX MNXR69003

7. diaminohydroxyphosphoribosylaminopryrimidine deaminase (25drapp) (DHPPDA2), EC 3.5.4.26
   2,5-Diamino-6-(ribosylamino)-4-(3H)-pyrimidinone 5-phosphate + Water + proton -> 5-Amino-6-(5-phosphoribosylamino)uracil + Ammonium  (cytosol)
   Genes: 1116092.3.796_2_5.peg

8. 5-amino-6-(5-phosphoribosylamino)uracil reductase (APRAUR), EC 1.1.1.193
   5-Amino-6-(5-phosphoribosylamino)uracil + proton + Nicotinamide adenine dinucleotide phosphate - reduced -> 5-Amino-6-(5-phosphoribitylamino)uracil + Nicotinamide adenine dinucleotide phosphate  (cytosol)
   Genes: 1116092.3.796_2_5.peg
   MetaNetX MNXR745

9. pyrimidine phosphatase (PMDPHT), EC 3.1.3.-
   5-Amino-6-(5-phosphoribitylamino)uracil + Water -> 4-(1-D-Ribitylamino)-5-aminouracil + hydrogenphosphate  (cytosol)
   MetaNetX MNXR4352

10. Ferroxidase (FERO), EC 1.16.3.1
   4 Fe2+ + 4 proton + O2 -> 4 Fe3+ + 2 Water  (cytosol)
   Genes: ECP03052934_RS06480
   MetaNetX MNXR2250

11. GTP cyclohydrolase II (GTPCII), EC 3.5.4.25
   GTP + 3 Water -> 2,5-Diamino-6-hydroxy-4-(5-phosphoribosylamino)-pyrimidine + Formate + 2 proton + Diphosphate  (cytosol)
   Genes: 1116092.3.1767.peg
   MetaNetX MNXR2835

12. diaminohydroxyphosphoribosylaminopyrimidine deaminase (DHPPDA), EC 3.5.4.26
   2,5-Diamino-6-hydroxy-4-(5-phosphoribosylamino)-pyrimidine + Water + proton -> 5-Amino-6-(5-phosphoribosylamino)uracil + Ammonium  (cytosol)
   Genes: ECP03052934_RS04130 and ECP03052934_RS04130
   MetaNetX MNXR82287

13. GTP diphosphokinase (GTPDPK), EC 2.7.6.5
   ATP + GTP -> AMP + Guanosine 3-diphosphate 5-triphosphate + proton  (cytosol)
   Genes: ECP03052934_RS17020 or ECP03052934_RS21795
   MetaNetX MNXR69192

14. 5-Nucleotidase (dTMP) (NTD5_a), EC 3.1.3.35, 3.1.3.5, 3.1.3.89
   Water + NMN -> hydrogenphosphate + N-Ribosylnicotinamide  (cytosol)
   Genes: ECP03052934_RS04480 or ECP03052934_RS24075
   MetaNetX MNXR15016

Genes: 1116092.3.796_2_5.peg, 1116092.3.3682_6.peg, ECP03052934_RS04130, ECP03052934_RS06480, 1116092.3.412_17_19.peg, ECP03052934_RS07165, 1116092.3.1767.peg, ECP03052934_RS17020, ECP03052934_RS21795, ECP03052934_RS04480, ECP03052934_RS24075, 1116092.3.797_8.peg, 1116092.3.2184_10.peg